One subsystem of Path2Models BMID000000142445, a genome-scale metabolic model of Candidatus Moranella endobia PCVAL: 4 reactions and 2 genes.
The model assigns no subsystems; reactions are grouped by the KEGG pathway of their KEGG reaction, so a group may be only a fragment of its pathway. Arrows are two-way because the pipeline did not curate directions.

- glycerone phosphate ⇌ D-glyceraldehyde 3-phosphate in the intracellular. D-glyceraldehyde-3-phosphate aldose-ketose-isomerase (EC 5.3.1.1), encoded by MPC_112.
- H2O + 1D-myo-inositol 4-phosphate(2-) ⇌ myo-inositol + phosphate in the intracellular. 1D-myo-Inositol 4-phosphate phosphohydrolase (EC 3.1.3.25), encoded by MPC_087.
- H2O + 1D-myo-inositol 3-phosphate(2-) ⇌ myo-inositol + phosphate in the intracellular. 1D-myo-Inositol 3-phosphate phosphohydrolase (EC 3.1.3.25), encoded by MPC_087.
- H2O + 1D-myo-inositol 1-phosphate(2-) ⇌ myo-inositol + phosphate in the intracellular. 1D-myo-Inositol 1-phosphate phosphohydrolase (EC 3.1.3.25), encoded by MPC_087.

Subsystem: Inositol phosphate metabolism